Cardiolipin Biosynthesis CL(10:0/12:0/i-12:0/i-19:0) (SMP0176781, PW178473)

Organism: Homo sapiens
Category: Metabolic

Description:
Cardiolipin (CL) is an important component of the inner mitochondrial membrane where it constitutes about 20% of the total lipid composition. It is essential for the optimal function of numerous enzymes that are involved in mitochondrial energy metabolism (Wikipedia). Cardiolipin biosynthesis occurs mainly in the mitochondria, but there also exists an alternative synthesis route for CDP-diacylglycerol that takes place in the endoplasmic reticulum. This second route may supplement this pathway. All membrane-localized enzymes are coloured dark green in the image. First, dihydroxyacetone phosphate (or glycerone phosphate) from glycolysis is used by the cytosolic enzyme glycerol-3-phosphate dehydrogenase [NAD(+)] to synthesize sn-glycerol 3-phosphate. Second, the mitochondrial outer membrane enzyme glycerol-3-phosphate acyltransferase esterifies an acyl-group to the sn-1 position of sn-glycerol 3-phosphate to form 1-acyl-sn-glycerol 3-phosphate (lysophosphatidic acid or LPA). Third, the enzyme 1-acyl-sn-glycerol-3-phosphate acyltransferase converts LPA into phosphatidic acid (PA or 1,2-diacyl-sn-glycerol 3-phosphate) by esterifying an acyl-group to the sn-2 position of the glycerol backbone. PA is then transferred to the inner mitochondrial membrane to continue cardiolipin synthesis. Fourth, magnesium-dependent phosphatidate cytidylyltransferase catalyzes the conversion of PA into CDP-diacylglycerol. Fifth, CDP-diacylglycerol--glycerol-3-phosphate 3-phosphatidyltransferase synthesizes phosphatidylglycerophosphate (PGP). Sixth, phosphatidylglycerophosphatase and protein-tyrosine phosphatase dephosphorylates PGP to form phosphatidylglycerol (PG). Last, cardiolipin synthase catalyzes the synthesis of cardiolipin by transferring a phosphatidyl group from a second CDP-diacylglycerol to PG. It requires a divalent metal cation cofactor.

Reactions among these elements:
1. Dihydroxyacetone phosphate + NADH => Glycerol 3-phosphate + NAD; catalyst: Glycerol-3-phosphate dehydrogenase [NAD(+)], cytoplasmic (GPD1)
2. Decanoyl-CoA + Glycerol 3-phosphate => Coenzyme A + LysoPA(10:0/0:0); catalyst: Glycerol-3-phosphate acyltransferase (GPAM), glycerol-3-phosphate acyltransferase
3. LysoPA(10:0/0:0) + Lauroyl-CoA => Coenzyme A + PA(10:0/12:0); catalyst: 1-Acyl-sn-glycerol-3-phosphate acyltransferase epsilon

Proteins:
Glycerol-3-phosphate dehydrogenase [NAD(+)], cytoplasmic (GPD1, P21695); 1-Acyl-sn-glycerol-3-phosphate acyltransferase epsilon (AGPAT5, Q9NUQ2); Phosphatidate cytidylyltransferase 2 (CDS2, O95674); CDP-diacylglycerol--glycerol-3-phosphate 3-phosphatidyltransferase, mitochondrial (PGS1, Q32NB8); Phosphatidylglycerophosphatase and protein-tyrosine phosphatase 1 (PTPMT1, Q8WUK0); Cardiolipin synthase (CRLS1, Q9UJA2); Glycerol-3-phosphate acyltransferase

Genes in the diagram:
GPAM

Metabolites:
CDP-DG(10:0/12:0); CDP-DG(i-12:0/i-19:0); Coenzyme A; Cytidine monophosphate; Cytidine triphosphate; Decanoyl-CoA; Dihydroxyacetone phosphate; Glycerol 3-phosphate; Hydrogen Ion; Lauroyl-CoA; LysoPA(10:0/0:0); NAD; NADH; PA(10:0/12:0); PG(16:0/16:0); PGP(10:0/12:0); Phosphate; Pyrophosphate; Water

References:
PMID 16678169, PMID 21173190, PMID 22409430, PMID 18238778, PMID 24549054, PMID 7772607, PMID 14702039, PMID 17974005